Nicotinate and nicotinamide metabolism in Sulfolobus islandicus (strain M.16.27)
Subsystem of Path2Models BMID000000141054, a genome-scale metabolic model of Sulfolobus islandicus (strain M.16.27). It holds 11 reactions and 18 genes.
The model assigns no subsystems; reactions are grouped by the KEGG pathway of their KEGG reaction, so a group may be only a fragment of its pathway. Arrows are two-way because the pipeline did not curate directions.

1. Nicotinate-nucleotide:pyrophosphate phosphoribosyltransferase (carboxylating) (MNXR55770_i), EC 2.4.2.19
   2 H(+) + 5-phosphoribosyl diphosphate + quinolinate(2-) <=> diphosphate(3-) + CO(2) + nicotinate beta-D-ribonucleotide  (intracellular)
   Genes: nadC or MetaCyc_GH3D_1321_MONOMER
   KEGG R03348

2. ATP:nicotinamide-nucleotide adenylyltransferase (MNXR3836_i), EC 2.7.7.1, 2.7.7.18
   H(+) + nicotinate beta-D-ribonucleotide + ATP <=> diphosphate(3-) + deamido-NAD(2-)  (intracellular)
   Genes: M1627_RS09855
   KEGG R03005

3. deamido-NAD+:ammonia ligase (AMP-forming) (MNXR3769_i), EC 6.3.1.5, 6.3.5.1
   H(+) + diphosphate(3-) + AMP + NAD(+) <=> NH4(+) + ATP + deamido-NAD(2-)  (intracellular)
   Genes: M1627_RS14285 or MetaCyc_GH3D_2948_MONOMER
   KEGG R00189

4. Deamido-NAD+:L-glutamine amido-ligase (AMP-forming) (MNXR33034_i), EC 6.3.1.5, 6.3.5.1
   H2O + ATP + deamido-NAD(2-) + L-glutamine zwitterion <=> H(+) + diphosphate(3-) + AMP + NAD(+) + L-glutamate  (intracellular)
   Genes: M1627_RS14285
   KEGG R00257

5. ATP:nicotinamide-nucleotide adenylyltransferase (MNXR3827_i), EC 2.7.7.1, 2.7.7.18
   H(+) + ATP + beta-nicotinamide D-ribonucleotide <=> diphosphate(3-) + NAD(+)  (intracellular)
   Genes: M1627_RS09855 or MetaCyc_GH3D_2038_MONOMER
   KEGG R00137

6. ATP:NAD+ 2'-phosphotransferase (MNXR3759_i), EC 2.7.1.23
   H(+) + NADP(+) + ADP <=> ATP + NAD(+)  (intracellular)
   Genes: M1627_RS00170 or MetaCyc_GH3D_880_MONOMER or MetaCyc_GH3D_1442_MONOMER or MetaCyc_GH3D_35_MONOMER
   KEGG R00104

7. NADPH:NAD+ oxidoreductase (MNXR3771_i), EC 1.6.1.1, 1.6.1.2
   NADPH + NAD(+) <=> NADH(2-) + NADP(+)  (intracellular)
   Genes: M1627_RS00170
   KEGG R00112

8. NAD+ phosphohydrolase (MNXR3745_i), EC 3.6.1.22, 3.6.1.9, 6.5.1.2
   H2O + NAD(+) <=> 2 H(+) + AMP + beta-nicotinamide D-ribonucleotide  (intracellular)
   Genes: MetaCyc_GH3D_217_MONOMER or MetaCyc_GH3D_2109_MONOMER
   KEGG R00103

9. Nicotinate D-ribonucleotide:diphosphate phosphoribosyltransferase (MNXR55749_i), EC 2.4.2.11
   H(+) + nicotinate + 5-phosphoribosyl diphosphate <=> diphosphate(3-) + nicotinate beta-D-ribonucleotide  (intracellular)
   Genes: M1627_RS09355 or MetaCyc_GH3D_1939_MONOMER
   KEGG R01724

10. Nicotinamide amidohydrolase (MNXR3835_i), EC 3.5.1.19
   H2O + nicotinamide <=> NH4(+) + nicotinate  (intracellular)
   Genes: MetaCyc_GH3D_359_MONOMER or MetaCyc_GH3D_1474_MONOMER
   KEGG R01268

11. N-ribosylnicotinamide ribohydrolase (MNXR56074_i), EC 3.2.2.1, 3.2.2.3
   H(+) + nicotinamide + beta-D-ribose <=> beta-nicotinamide D-riboside + H2O  (intracellular)
   Genes: M1627_RS00275 or M1627_RS08590
   KEGG R01273

Genes: nadC, MetaCyc_GH3D_1321_MONOMER, M1627_RS09855, M1627_RS14285, MetaCyc_GH3D_2948_MONOMER, M1627_RS09355, MetaCyc_GH3D_1939_MONOMER, MetaCyc_GH3D_2038_MONOMER, M1627_RS00275, M1627_RS08590, M1627_RS00170, MetaCyc_GH3D_880_MONOMER, MetaCyc_GH3D_1442_MONOMER, MetaCyc_GH3D_35_MONOMER, MetaCyc_GH3D_217_MONOMER, MetaCyc_GH3D_2109_MONOMER, MetaCyc_GH3D_359_MONOMER, MetaCyc_GH3D_1474_MONOMER